A KEGG organism pathway
Organism: Pseudomonas chlororaphis subsp. aurantiaca (Prokaryotes > Bacteria > other Gammaproteobacteria > Pseudomonas)
Derived from the reference map by orthology, which does not show that the pathway is active here.

## Reaction sequence 1
1. GTP => 2,5-Diamino-6-(5-phospho-D-ribosylamino)pyrimidin-4(3H)-one. GTP + 4 H2O <=> Formate + 2,5-Diamino-6-(5-phospho-D-ribosylamino)pyrimidin-4(3H)-one + 2 Orthophosphate (R00425, EC 3.5.4.25). Catalysed by GTP cyclohydrolase II: JM49_03790; 3,4-dihydroxy 2-butanone 4-phosphate synthase / GTP cyclohydrolase II: JM49_03760.
2. 2,5-Diamino-6-(5-phospho-D-ribosylamino)pyrimidin-4(3H)-one => 5-Amino-6-(5'-phosphoribosylamino)uracil. 2,5-Diamino-6-(5-phospho-D-ribosylamino)pyrimidin-4(3H)-one + H2O <=> 5-Amino-6-(5'-phosphoribosylamino)uracil + Ammonia (R03459, EC 3.5.4.26). Catalysed by diaminohydroxyphosphoribosylaminopyrimidine deaminase / 5-amino-6-(5-phosphoribosylamino)uracil reductase: JM49_03750.
3. 5-Amino-6-(5'-phosphoribosylamino)uracil => 5-Amino-6-(5'-phospho-D-ribitylamino)uracil. 5-Amino-6-(5'-phospho-D-ribitylamino)uracil + NADP+ <=> 5-Amino-6-(5'-phosphoribosylamino)uracil + NADPH + H+ (R03458, EC 1.1.1.193). Catalysed by diaminohydroxyphosphoribosylaminopyrimidine deaminase / 5-amino-6-(5-phosphoribosylamino)uracil reductase: JM49_03750.
4. 5-Amino-6-(5'-phospho-D-ribitylamino)uracil => 5-Amino-6-(1-D-ribitylamino)uracil. 5-Amino-6-(5'-phospho-D-ribitylamino)uracil + H2O <=> 5-Amino-6-(1-D-ribitylamino)uracil + Orthophosphate (R07280, EC 3.1.3.104). Catalysed by FMN hydrolase / 5-amino-6-(5-phospho-D-ribitylamino)uracil phosphatase: JM49_01260.
5. New starting compound: D-Ribulose 5-phosphate => L-3,4-Dihydroxybutan-2-one 4-phosphate. D-Ribulose 5-phosphate <=> L-3,4-Dihydroxybutan-2-one 4-phosphate + Formate (R07281, EC 4.1.99.12). Catalysed by 3,4-dihydroxy 2-butanone 4-phosphate synthase / GTP cyclohydrolase II: JM49_03760.
6. 5-Amino-6-(1-D-ribitylamino)uracil + L-3,4-Dihydroxybutan-2-one 4-phosphate => 6,7-Dimethyl-8-(D-ribityl)lumazine. 5-Amino-6-(1-D-ribitylamino)uracil + L-3,4-Dihydroxybutan-2-one 4-phosphate <=> 6,7-Dimethyl-8-(D-ribityl)lumazine + 2 H2O + Orthophosphate (R04457, EC 2.5.1.78). Catalysed by 6,7-dimethyl-8-ribityllumazine synthase: ribH (JM49_03765), JM49_08315.
7. 6,7-Dimethyl-8-(D-ribityl)lumazine => Riboflavin. 2 6,7-Dimethyl-8-(D-ribityl)lumazine <=> Riboflavin + 5-Amino-6-(1-D-ribitylamino)uracil (R00066, EC 2.5.1.9). Catalysed by riboflavin synthase: JM49_03755.
8. Riboflavin => FMN. ATP + Riboflavin <=> ADP + FMN (R00549, EC 2.7.1.26). Catalysed by riboflavin kinase / FMN adenylyltransferase: JM49_04690.
9. FMN => FAD. ATP + FMN <=> Diphosphate + FAD (R00161, EC 2.7.7.2). Catalysed by riboflavin kinase / FMN adenylyltransferase: JM49_04690.

## Further reactions
* FMN => Riboflavin. FMN + H2O <=> Riboflavin + Orthophosphate (R00548, EC 3.1.3.102, 3.1.3.2). Catalysed by acid phosphatase (class A): JM49_08225; FMN hydrolase / 5-amino-6-(5-phospho-D-ribitylamino)uracil phosphatase: JM49_01260.
* FMN => Reduced FMN. Reduced FMN + NAD+ <=> FMN + NADH + H+ (R05705, EC 1.5.1.36). Catalysed by flavin reductase (NADH): JM49_14080.
* Reduced FMN => Dimethylbenzimidazole. Reduced FMN + Oxygen <=> Dimethylbenzimidazole + D-Erythrose 4-phosphate + H2O (R09083, EC 1.13.11.79). Catalysed by 5,6-dimethylbenzimidazole synthase: JM49_08710.
* Dimethylallyl phosphate + Reduced FMN => Prenylated FMNH2. Dimethylallyl phosphate + Reduced FMN <=> Prenylated FMNH2 + Orthophosphate (R11225, EC 2.5.1.129). Catalysed by flavin prenyltransferase: JM49_04010.
* FMN => Reduced FMN. Reduced FMN + NADP+ <=> FMN + NADPH + H+ (R05706, EC 1.5.1.38). Catalysed by FMN reductase: JM49_01675, JM49_10110.
* Riboflavin => Reduced riboflavin. Reduced riboflavin + NAD+ <=> Riboflavin + NADH + H+ (R09750, EC 1.5.1.36). Catalysed by flavin reductase (NADH): JM49_14080.
* FAD => FADH2. FADH2 + NAD+ <=> FAD + NADH + H+ (R09748, EC 1.5.1.36). Catalysed by flavin reductase (NADH): JM49_14080.
* Dimethylallyl diphosphate => Dimethylallyl phosphate. Dimethylallyl diphosphate + H2O <=> Dimethylallyl phosphate + Orthophosphate (R12896, EC 3.6.1.-). Catalysed by ADP-ribose diphosphatase: JM49_18710, nudF (JM49_27675).

Name of this pathway: Riboflavin metabolism - Pseudomonas chlororaphis subsp. aurantiaca
KEGG pathway pcp00740
Class: Metabolism > Metabolism of cofactors and vitamins

## Modules complete in this genome
* Riboflavin biosynthesis, plants and bacteria, GTP => riboflavin/FMN/FAD (M00125)
